EMBL GEMs Rhodococcus fascians D188: Methionine Metabolism
Organism: Rhodococcus fascians D188
16 reactions and 12 genes.
The model file names no subsystems; reactions are grouped by the subsystem or pathway that their identifiers have in BiGG, VMH, KEGG or MetaCyc, so a group may be only a fragment of its pathway.

- Acetyl-CoA + L-Homoserine <=> CoA + O Acetyl L homoserine in the cytosol. Homoserine O trans acetylase (EC 2.3.1.31), encoded by WP_027496400.1 or WP_032383858.1.
- Hydrogen sulfide + O Acetyl L homoserine => Acetate + H+ + L-Homocysteine in the cytosol. O acetylhomoserine  thiol  lyase (EC 2.5.1.49), encoded by WP_032383858.1.
- S-Adenosyl-L-homocysteine + H2O <=> Adenosine + L-Homocysteine in the cytosol. Adenosylhomocysteinase (EC 3.3.1.1), encoded by ahcY [WP_027496506_1].
- L-Homocysteine + L-Serine => L-Cystathionine + H2O in the cytosol. Cystathionine beta synthase (EC 4.2.1.22), encoded by WP_027496256.1.
- L-Cystathionine + H2O => L-Homocysteine + Ammonium + Pyruvate in the cytosol. Cystathionine b-lyase (EC 4.4.1.8), encoded by WP_080730083.1.
- S-Adenosyl-L-methionine + L-Homocysteine => S-Adenosyl-L-homocysteine + H+ + L-Methionine in the cytosol. Homocysteine S-methyltransferase (EC 2.1.1.10), encoded by J2S65_RS25055 [WP_027498347_1].
- ATP + H2O + L-Methionine => S-Adenosyl-L-methionine + Phosphate + Diphosphate in the cytosol. Methionine adenosyltransferase (EC 2.5.1.6), encoded by WP_032365746.1.
- Hydrogen peroxide + L-Methionine => H2O + L-Methionine Sulfoxide in the cytosol. Methionine oxidation (spontaneous), spontaneous (no gene).
- L-Methionine Sulfoxide + Reduced thioredoxin => H2O + L-Methionine + Oxidized thioredoxin in the cytosol. L-methionine-S-oxide reductase (EC 1.8.4.14), encoded by WP_032383004.1.
- Hydrogen peroxide + L-Methionine => H2O + L-methionine-R-sulfoxide in the cytosol. Methionine oxidation 2 (spontaneous), spontaneous (no gene).
- L-methionine-R-sulfoxide + Reduced thioredoxin => H2O + L-Methionine + Oxidized thioredoxin in the cytosol. L-methionine-R-sulfoxide reductase (EC 1.8.4.14), encoded by msrB [WP_027496925_1].
- 5-Methyltetrahydrofolate + L-Homocysteine => H+ + L-Methionine + 5,6,7,8-Tetrahydrofolate in the cytosol. Methionine synthase (EC 2.1.1.13), encoded by WP_032382041.1.
- L-Homoserine + Succinyl-CoA => CoA + O-Succinyl-L-homoserine in the cytosol. Homoserine O-succinyltransferase (EC 2.3.1.46), no gene assigned.
- L-Cysteine + O-Succinyl-L-homoserine => L-Cystathionine + H+ + Succinate in the cytosol. O-succinylhomoserine lyase (L-cysteine) (EC 2.5.1.48), encoded by WP_032383858.1 or (WP_032382292.1 and WP_032383532.1).
- Hydrogen sulfide + O-Succinyl-L-homoserine => H+ + L-Homocysteine + Succinate in the cytosol. O-succinylhomoserine lyase (H2S) (EC 2.5.1.48), encoded by WP_032383858.1.
- H2O + O-Succinyl-L-homoserine => 2-Oxobutanoate + H+ + Ammonium + Succinate in the cytosol. O succinylhomoserine lyase  elimination   reversible (EC 4.2.99.9), encoded by WP_032382292.1 and WP_032383532.1.